model (mjenior/Klebsiella_2021): Pentose phosphate pathway
Organism: Klebsiella pneumoniae subsp. pneumoniae MGH 78578
5 reactions and 7 genes.
The model file names no subsystems; reactions are grouped by the subsystem or pathway that their identifiers have in BiGG, VMH, KEGG or MetaCyc, so a group may be only a fragment of its pathway.

1. Ribose-5-phosphate isomerase (RPI), EC 5.3.1.6
   Alpha-D-Ribose 5-phosphate → D-Ribulose 5-phosphate  (cytosol)
   Genes: KPN_01125 or rpiA [KPN_03349]

2. Ribulose 5-phosphate 3-epimerase (RPE), EC 5.1.3.1
   D-Ribulose 5-phosphate → D-Xylulose 5-phosphate  (cytosol)
   Genes: rpe [KPN_03757]

3. Transketolase (TKT1), EC 2.2.1.1
   Alpha-D-Ribose 5-phosphate + D-Xylulose 5-phosphate → Glyceraldehyde 3-phosphate + Sedoheptulose 7-phosphate  (cytosol)
   Genes: tktA [KPN_01127] or tktA [KPN_03357] or tktB [KPN_02799]

4. Transaldolase (TALA), EC 2.2.1.2
   Glyceraldehyde 3-phosphate + Sedoheptulose 7-phosphate → D-Erythrose 4-phosphate + D-Fructose 6-phosphate  (cytosol)
   Genes: talA [KPN_01126] or talA [KPN_02798] or talB [KPN_00008]

5. Transketolase (TKT2), EC 2.2.1.1
   D-Erythrose 4-phosphate + D-Xylulose 5-phosphate → D-Fructose 6-phosphate + Glyceraldehyde 3-phosphate  (cytosol)
   Genes: tktB [KPN_02799] or tktA [KPN_01127] or tktA [KPN_03357]

Genes: rpe, KPN_01125, rpiA, talA, talB, tktA, tktB